Butanoate metabolism in Bacteroides fragilis YCH46
Subsystem of Bacteroides fragilis YCH46 (cgj-tang/MAMBO_MCMC_run), a genome-scale metabolic model of Bacteroides fragilis YCH46. It holds 3 reactions and 5 genes.
The model file names no subsystems; reactions are grouped by the subsystem or pathway that their identifiers have in BiGG, VMH, KEGG or MetaCyc, so a group may be only a fragment of its pathway.

reaction | equation | compartment | EC | gene rule | PMID
acetoin dehydrogenase complex | (R)-Acetoin + Coenzyme A + Nicotinamide adenine dinucleotide <=> acetaldehyde + Acetyl-CoA + proton + Nicotinamide adenine dinucleotide - reduced | cytosol | 2.3.1.190 | 6666666.58861.peg.1679 and 6666666.58861.peg.1682 and 6666666.58861.peg.1683 and 6666666.58861.peg.1683 | -
Butyrate kinase, reversible | ATP + butyrate <=> ADP + Butanoyl phosphate | cytosol | 2.7.2.7 | 6666666.58861.peg.4478 | -
Phosphate butyryltransferase (EC 2.3.1.19) | Butanoyl-CoA + hydrogenphosphate <=> Butanoyl phosphate + Coenzyme A | cytosol | 2.3.1.19 | 6666666.58861.peg.4479 | -